iHD992 (csbl/Jenior_CdifficileGENRE_2021): Reactions with no subsystem (part 4 of 4)
Organism: an organism or community that the file does not name
964 reactions.

693. muropeptide-degr/2_RXN0-961
   L-alanyl-gamma-D-glutamyl-meso-diaminopimelate + H2O => L-alanyl-D-glutamate  (cytosol)

694. peptidoglycan-degr/4 2.7.1.59 N-ACETYLGLUCOSAMINE-KINASE-RXN
   N-acetyl-beta-D-glucosamine + ATP => ADP + H+ + N-acetyl-D-glucosamine_6-phosphate  (cytosol)

695. peptidoglycan-degr/2b manual 2.7.1.59 HD-2.7.1.59
   N-acetylmuramate + ATP => ADP + H+ + N-acetyl-beta-muramate_6-phosphate  (cytosol)

696. peptidoglycan-degr/2a 2.7.1.170 RXN0-4621
   1,6-anhydro-N-acetyl-beta-muramate + ATP + H2O => H+ + N-acetyl-beta-muramate_6-phosphate + ADP  (cytosol)

697. UDP-N-acetyl-D-galactosamine-biosyn-I 5.1.3.2 UDP-N-ACETYLGLUCOSAMINE-4-EPIMERASE-RXN
   UDP-N-acetyl-alpha-D-glucosamine <=> UDP-N-acetyl-alpha-D-galactosamine  (cytosol)

698. peptidoglycan-biosyn-I/8 2.4.1.227 NACGLCTRANS-RXN
   undecaprenyldiphospho-N-acetylmuramoyl-L-alanyl-gamma-D-glutamyl-meso-2,6-diaminopimeloyl-D-alanyl-D-alanine + UDP-N-acetyl-alpha-D-glucosamine <=> ditrans,octacis-undecaprenyldiphospho-N-acetyl-(N-acetylglucosaminyl)muramoyl-L-alanyl-gamma-D-glutamyl-meso-2,6-diaminopimeloyl-D-alanyl-D-alanine + H+ + UDP  (cytosol)

699. flagellin-modification/1 manual 2.4.- HD-fla1
   UDP-N-acetyl-alpha-D-glucosamine => UDP + H+ + GluNAc-FliC  (cytosol)

700. flagellin-modification/2 manual 3.1.4.- HD-fla3
   GluNAc-FliC + 3-phospho-L-threonine + H+ => H2O + Thr-P-GluNAc-FliC  (cytosol)

701. ~metabolism-of-biosynthesis 5.1.3.14 UDPGLCNACEPIM-RXN
   UDP-N-acetyl-alpha-D-glucosamine <=> UDP-N-acetyl-alpha-D-mannosamine  (cytosol)

702. sedoheptulose-bisphosphate-bypass 2.7.1.11 RXN0-6541
   D-sedoheptulose_7-phosphate + ATP => ADP + D-sedoheptulose-1,7-bisphosphate + H+  (cytosol)

703. nicotine-transitions-C/4a 3.5.1.19 NICOTINAMID-RXN
   H2O + nicotinamide => ammonium + nicotinate  (cytosol)

704. tRNA-charging 6.1.1.5 ISOLEUCINE--TRNA-LIGASE-RXN
   ATP + |ILE-tRNAs| + H+ + L-isoleucine => |Charged-ILE-tRNAs| + AMP + diphosphate  (cytosol)

705. tRNA-charging 6.1.1.4 LEUCINE--TRNA-LIGASE-RXN
   ATP + |LEU-tRNAs| + H+ + L-leucine => |Charged-LEU-tRNAs| + diphosphate + AMP  (cytosol)

706. tRNA-charging 6.1.1.15 PROLINE--TRNA-LIGASE-RXN
   ATP + L-proline + |PRO-tRNAs| + H+ => |Charged-PRO-tRNAs| + diphosphate + AMP  (cytosol)

707. selenocysteine-biosynthesis 6.1.1.11 RXN0-2161
   |SEC-tRNAs| + L-serine + H+ + ATP => AMP + |L-seryl-SEC-tRNAs| + diphosphate  (cytosol)

708. tRNA-charging 6.1.1.11 SERINE--TRNA-LIGASE-RXN
   H+ + ATP + |SER-tRNAs| + L-serine => |Charged-SER-tRNAs| + diphosphate + AMP  (cytosol)

709. tRNA-charging 6.1.1.3 THREONINE--TRNA-LIGASE-RXN
   |THR-tRNAs| + L-threonine + H+ + ATP => |Charged-THR-tRNAs| + diphosphate + AMP  (cytosol)

710. tRNA-charging 6.1.1.1 TYROSINE--TRNA-LIGASE-RXN
   ATP + |TYR-tRNAs| + L-tyrosine + H+ => |Charged-TYR-tRNAs| + diphosphate + AMP  (cytosol)

711. tRNA-charging 6.1.1.9 VALINE--TRNA-LIGASE-RXN
   H+ + ATP + |VAL-tRNAs| + L-valine => |Charged-VAL-tRNAs| + diphosphate + AMP  (cytosol)

712. selenide_transport
   hydrogen_selenide (hydrogen_selenide) <=> hydrogen_selenide (hydrogen_selenide_ex_)  (cytosol)

713. spontaneous selenide dissotiation[ex]
   hydrogen_selenide <=> 2 H+ + selenide  (cytosol)

714. ethanol_transport
   ethanol (ethanol) <=> ethanol (ethanol_ex_)  (cytosol)

715. propanol_transport
   n-propanol (n_propanol) <=> n-propanol (n_propanol_ex_)  (cytosol)

716. isobutanol_transport
   isobutanol (isobutanol) <=> isobutanol (isobutanol_ex_)  (cytosol)

717. (R)-3-hydroxybutanoate_transport
   H+ (H_) + (R)-3-hydroxybutanoate (_R_3_hydroxybutanoate) <=> (R)-3-hydroxybutanoate (_R_3_hydroxybutanoate_ex_) + H+ (H_ex_)  (cytosol)

718. 3-phenylpropanoate_transport
   H+ (H_) + 3-phenylpropanoate (_3_phenylpropanoate) <=> 3-phenylpropanoate (_3_phenylpropanoate_ex_) + H+ (H_ex_)  (cytosol)

719. 3-(4-hydroxyphenyl)propanoate_transport
   H+ (H_) + 3-(4-hydroxyphenyl)propanoate (_3_4_hydroxyphenyl_propanoate) <=> 3-(4-hydroxyphenyl)propanoate (_3_4_hydroxyphenyl_propanoate_ex_) + H+ (H_ex_)  (cytosol)

720. isocaproate_transport
   H+ (H_) + isocaproate (isocaproate) <=> isocaproate (isocaproate_ex_) + H+ (H_ex_)  (cytosol)

721. (R)-3-amino-2-methylpropanoate_transport
   Na+ (Na_) + (R)-3-amino-2-methylpropanoate (_R_3_amino_2_methylpropanoate_ex_) <=> Na+ (Na_ex_) + (R)-3-amino-2-methylpropanoate (_R_3_amino_2_methylpropanoate)  (cytosol)

722. arginine 3.6.3.- transport
   H2O + ATP + L-arginine => H+ + phosphate + ADP + L-arginine  (cytosol)

723. methionine_transport
   L-methionine + H2O + ATP => ADP + L-methionine + phosphate + H+  (cytosol)

724. aspartate_transport
   H2O + L-aspartate + ATP => L-aspartate + ADP + phosphate + H+  (cytosol)

725. histidine_transport
   H2O + ATP + L-histidine => H+ + phosphate + ADP + L-histidine  (cytosol)

726. pyridoxine_transport
   H2O + ATP + pyridoxine => H+ + phosphate + ADP + pyridoxine  (cytosol)

727. PLP-biosyn 2.7.1.49 PNKIN-RXN
   ATP + pyridoxine => ADP + pyridoxine_5'-phosphate + H+  (cytosol)

728. phosphate_transport
   H2O + ATP + phosphate => ADP + 2 phosphate + H+  (cytosol)

729. Ni2+_transport
   H2O + ATP + Ni2+ => Ni2+ + ADP + phosphate + H+  (cytosol)

730. Ion-Biosyn
   20.9674 K+ + 1.87732 Mg2+ + 0.14628 Fe3+ + 0.09752 Ca2+ + 1.04837 phosphate + 0.1219 diphosphate + 0.02438 Na+ + 0.02438 Fe2+ + 0.02438 Ni2+ + 0.02438 Cd2+ + 0.02438 Zn2+ => Ion  (cytosol)

731. Co2+ transport 3.6.3.2 3.6.3.5
   H2O + Co2+ + ATP => phosphate + ADP + Co2+ + H+  (cytosol)

732. Fe3+ transport 3.6.3.30
   ATP + Fe3+ + H2O => ADP + Fe3+ + phosphate + H+  (cytosol)

733. K+ transport 3.6.3.12
   H2O + K+ + ATP => K+ + phosphate + ADP + H+  (cytosol)

734. Ca2+ transport 3.6.3.8
   ATP + H2O + Ca2+ => phosphate + ADP + Ca2+ + H+  (cytosol)

735. molybdate transport 3.6.3.29
   H2O + ATP + molybdate => phosphate + ADP + molybdate + H+  (cytosol)

736. Fe2+_transport
   GTP + H2O + Fe2+ => phosphate + H+ + GDP + Fe2+  (cytosol)

737. Cd2+ transport 3.6.3.3
   H2O + ATP + Cd2+ <=> Cd2+ + ADP + phosphate + H+  (cytosol)

738. Zn2+ transport 3.6.3.5
   Zn2+ + ATP + H2O => Zn2+ + phosphate + ADP + H+  (cytosol)

739. PO4/Na_transport
   Na+ (Na_ex_) + phosphate (phosphate_ex_) <=> Na+ (Na_) + phosphate (phosphate)  (cytosol)

740. potassium_transport
   K+ (K_ex_) + H+ (H_) <=> K+ (K_) + H+ (H_ex_)  (cytosol)

741. F-type-ATPase transport 3.6.3.14 mod ATPSYN-RXN
   H2O + ATP + 3.33333 H+ <=> phosphate + ADP + 4.33333 H+  (cytosol)

742. V-type-ATPase transport 3.6.3.15 mod 3.6.3.15-RXN
   H2O + ATP + 4.33333 Na+ <=> phosphate + ADP + 4.33333 Na+ + H+  (cytosol)

743. sodium_transport
   Na+ (Na_ex_) + H+ (H_) <=> Na+ (Na_) + H+ (H_ex_)  (cytosol)

744. methylglyoxal-degradation-I/2 3.1.2.6 GLYOXII-RXN
   H2O + (R)-S-lactoylglutathione => glutathione + (R)-lactate + H+  (cytosol)

745. TCA-cycle/1 4.2.1.1 CARBODEHYDRAT-RXN
   hydrogen_carbonate <=> CO2 + H2O  (cytosol)

746. TCA-cycle/8 1.1.1.38 1.1.1.39-RXN
   (S)-malate + NAD+ => NADH + CO2 + pyruvate  (cytosol)

747. GDP-mannose-biosyn/3 2.7.7.13 2.7.7.13-RXN
   alpha-D-mannose_1-phosphate + H+ + GTP => GDP-alpha-D-mannose + diphosphate  (cytosol)

748. threonine-from-homoserine/0 1.1.1.3 HOMOSERDEHYDROG-RXN
   H+ + L-aspartate-semialdehyde + NADPH => NADP+ + L-homoserine  (cytosol)

749. methionine-biosyn/1 2.3.1.46 HOMSUCTRAN-RXN
   succinyl-CoA + L-homoserine => coenzyme_A + O-succinyl-L-homoserine  (cytosol)

750. threonine-from-homoserine/1 2.7.1.39 HOMOSERKIN-RXN
   L-homoserine + ATP => H+ + ADP + O-phospho-L-homoserine  (cytosol)

751. threonine-from-homoserine/2 4.2.3.1 THRESYN-RXN
   H2O + O-phospho-L-homoserine => phosphate + L-threonine  (cytosol)

752. threonine_antiport
   L-serine (L_serine_ex_) + L-threonine (L_threonine) <=> L-serine (L_serine) + L-threonine (L_threonine_ex_)  (cytosol)

753. serine_transport
   Na+ (Na_) + L-serine (L_serine) <=> Na+ (Na_ex_) + L-serine (L_serine_ex_)  (cytosol)

754. serine-degr-A 4.3.1.17 RXN-15125
   L-serine => H2O + 2-aminoprop-2-enoate + H+  (cytosol)

755. 2-aminoprop-2-enoate-degr/1 spontaneous 4.4.1.8 4.4.1.13 4.4.1.25 4.3.1.17 4.4.1.28 RXN-15124
   2-aminoprop-2-enoate => 2-iminopropanoate  (cytosol)

756. 2-aminoprop-2-enoate-degr/2 spontaneous 4.4.1.8 4.4.1.13 4.3.1.17 4.4.1.28 3.5.99.10 4.4.1.25 RXN-15127
   H2O + 2-iminopropanoate + H+ => ammonium + pyruvate  (cytosol)

757. threonine_transport
   Na+ (Na_) + L-threonine (L_threonine) <=> Na+ (Na_ex_) + L-threonine (L_threonine_ex_)  (cytosol)

758. flagellin-modification/p1 manual 3.1.3.- HD-fla2
   L-threonine + phosphate <=> H2O + 3-phospho-L-threonine  (cytosol)

759. threonine-degr-IV 4.1.2.5 THREONINE-ALDOLASE-RXN
   L-threonine => glycine + acetaldehyde  (cytosol)

760. threonine-degr-V 4.3.1.19 RXN-15122
   L-threonine => (2Z)-2-aminobut-2-enoate + H+ + H2O  (cytosol)

761. threonine-degr-II/1 1.1.1.103 THREODEHYD-RXN
   L-threonine + NAD+ => L-2-amino-3-oxobutanoate + NADH + H+  (cytosol)

762. threonine-degr-II/2 spontaneous THREOSPON-RXN
   L-2-amino-3-oxobutanoate + H+ => aminoacetone + CO2  (cytosol)

763. aminoaceton_transport
   aminoacetone (aminoacetone) <=> aminoacetone (aminoacetone_ex_)  (cytosol)

764. adenosylcobalamin-biosynthesis-I/pp4 2.7.1.177 RXN-8626
   L-threonine + ATP => L-threonine_3-O-phosphate + ADP + H+  (cytosol)

765. adenosylcobalamin-biosynthesis-I/p4 4.1.1.81 4.1.1.81-RXN
   L-threonine_3-O-phosphate + H+ => CO2 + (R)-1-amino-2-propanol_O-2-phosphate  (cytosol)

766. L-threonylcarbamoyladenylate 2.7.7.87 RXN-14569
   hydrogen_carbonate + L-threonine + ATP <=> diphosphate + L-threonylcarbamoyladenylate + H2O  (cytosol)

767. homoserine-degr 4.4.1.1 4.3.1.19 4.4.1.11 HOMOSERDEAM-RXN
   L-homoserine => 2-oxobutanoate + ammonium  (cytosol)

768. histidine-biosyn/2 3.6.1.31 HISTPRATPHYD-RXN
   H2O + 1-(5-phospho-beta-D-ribosyl)-ATP => 1-(5-phospho-beta-D-ribosyl)-AMP + 2 H+ + diphosphate  (cytosol)

769. histidine-biosyn/3 3.5.4.19 HISTCYCLOHYD-RXN
   1-(5-phospho-beta-D-ribosyl)-AMP + H2O => 1-(5-phospho-beta-D-ribosyl)-5-[(5-phosphoribosylamino)methylideneamino]imidazole-4-carboxamide  (cytosol)

770. histidine-biosyn/4 5.3.1.16 PRIBFAICARPISOM-RXN
   1-(5-phospho-beta-D-ribosyl)-5-[(5-phosphoribosylamino)methylideneamino]imidazole-4-carboxamide => phosphoribulosylformimino-AICAR-P  (cytosol)

771. phenylalanine-biosyn-II/2 4.2.1.51 CARBOXYCYCLOHEXADIENYL-DEHYDRATASE-RXN
   H+ + L-arogenate => L-phenylalanine + CO2 + H2O  (cytosol)

772. phe-red/3 manual 4.2.1.- HD-4.2.1.-phe
   (R)-phenyllactoyl-CoA => 3-phenylacryloyl-CoA + H2O  (cytosol)

773. tyr-red/3 manual 4.2.1.- HD-4.2.1.-tyr
   (R)-(4-hydroxyphenyl)lactoyl-CoA => 3-(4-hydroxyphenyl)acryloyl-CoA + H2O  (cytosol)

774. valine-biosyn/3 1.1.1.86 RXN-16061
   NADP+ + (2R)-2,3-dihydroxy-3-methylbutanoate <=> H+ + (S)-2-acetolactate + NADPH  (cytosol)

775. valine-biosyn/4 4.2.1.9 DIHYDROXYISOVALDEHYDRAT-RXN
   (2R)-2,3-dihydroxy-3-methylbutanoate => H2O + 3-methyl-2-oxobutanoate  (cytosol)

776. leucine-biosyn/3 1.1.1.85 3-ISOPROPYLMALDEHYDROG-RXN
   NAD+ + (2R,3S)-3-isopropylmalate <=> H+ + NADH + (2S)-2-isopropyl-3-oxosuccinate  (cytosol)

777. leucine-biosyn/4 spontaneous 1.1.1.85 RXN-7800
   (2S)-2-isopropyl-3-oxosuccinate + H+ => 4-methyl-2-oxopentanoate + CO2  (cytosol)

778. leu-red/3 manual 4.2.1.- HD-4.2.1.-leu
   D-2-hydroxyisocaproyl-CoA => 2-isocaprenoyl-CoA + H2O  (cytosol)

779. ferm-PropOH/2 1.1.1.1 RXN-13198
   n-propanol + NAD+ <=> H+ + propanal + NADH  (cytosol)

780. ferm-ButOH/2 1.1.1.- RXN-161
   NADH + butanal + H+ => n-butanol + NAD+  (cytosol)

781. butanol_transport
   n-butanol (n_butanol) <=> n-butanol (n_butanol_ex_)  (cytosol)

782. ferm-IbutOH/2 1.1.1.1 RXN-7657
   NAD+ + isobutanol <=> NADH + isobutanal + H+  (cytosol)

783. succinate-to-butyrate/2 1.2.1.76 RXN-8891
   succinyl-CoA + H+ + NADPH => succinate_semialdehyde + NADP+ + coenzyme_A  (cytosol)

784. succinate-to-butyrate/3 1.1.1.61 RXN-6903 WOP
   NAD+ + 4-hydroxybutanoate <=> H+ + NADH + succinate_semialdehyde  (cytosol)

785. acetone-fermentation-ex spontaneous ACETOACETATE-DECARBOXYLASE-RXN
   acetoacetate + H+ => acetone + CO2  (cytosol)

786. NADP-biosyn 2.7.1.23 NAD-KIN-RXN
   NAD+ + ATP => ADP + NADP+ + H+  (cytosol)

787. NADH-repair spontaneous RXN-12753
   NADH + H2O => (S)-NADHX  (cytosol)

788. NADH-repair 4.2.1.136 RXN0-6727
   (S)-NADHX + ADP => H+ + phosphate + NADH + AMP  (cytosol)

789. NADH-repair spontaneous RXN-12754
   H2O + NADH => (R)-NADHX  (cytosol)

790. NADH-repair 5.1.99.6 RXN-12752
   (R)-NADHX => (S)-NADHX  (cytosol)

791. NADPH-repair manual spontaneous HD-(S)-NADPHX
   NADPH + H2O => (S)-NADPHX  (cytosol)

792. NADPH-repair 5.1.99.6 RXN-13142
   (R)-NADPHX <=> (S)-NADPHX  (cytosol)

793. NADPH-repair 4.2.1.136 RXN-13141
   (S)-NADPHX + ADP => NADPH + AMP + H+ + phosphate  (cytosol)

794. NADPH-repair manual spontaneous HD-(R)-NADPHX
   H2O + NADPH => (R)-NADPHX  (cytosol)

795. nicotine-transitions-C/1 3.6.1.9 NADPYROPHOSPHAT-RXN
   H2O + NAD+ => 2 H+ + beta-nicotinamide_D-ribonucleotide + AMP  (cytosol)

796. nicotine-transitions-C/2 3.1.3.5 3.1.3.2 RXN-5841
   H2O + beta-nicotinamide_D-ribonucleotide => 1-(beta-D_ribofuranosyl)nicotinamide + phosphate  (cytosol)

797. nicotine-transitions-C/5 2.7.7.18 2.7.7.1-RXN
   H+ + beta-nicotinamide_D-ribonucleotide + ATP => diphosphate + NAD+  (cytosol)

798. flavin-biosyn-I/1 3.5.4.25 GTP-CYCLOHYDRO-II-RXN
   3 H2O + GTP => diphosphate + formate + 2,5-diamino-6-(5-phospho-D-ribosylamino)pyrimidin-4(3H)-one + 2 H+  (cytosol)

799. flavin-biosyn-I/2 3.5.4.26 RIBOFLAVINSYNDEAM-RXN
   H2O + H+ + 2,5-diamino-6-(5-phospho-D-ribosylamino)pyrimidin-4(3H)-one => ammonium + 5-amino-6-(5-phospho-D-ribosylamino)uracil  (cytosol)

800. flavin-biosyn-I/3 1.1.1.193 RIBOFLAVINSYNREDUC-RXN
   H+ + 5-amino-6-(5-phospho-D-ribosylamino)uracil + NADPH => NADP+ + 5-amino-6-(5-phospho-D-ribitylamino)uracil  (cytosol)

801. flavin-biosyn-I/4 3.1.3.- RIBOPHOSPHAT-RXN
   H2O + 5-amino-6-(5-phospho-D-ribitylamino)uracil => 5-amino-6-(D-ribitylamino)uracil + phosphate  (cytosol)

802. 6-hydroxymethyl-dihydropterin-PP-biosyn-I/1 3.5.4.16 R00428
   GTP + H2O => Formamidopyrimidine_nucleoside_triphosphate  (cytosol)

803. 6-hydroxymethyl-dihydropterin-PP-biosyn-I/2 3.5.4.16 R05046
   Formamidopyrimidine_nucleoside_triphosphate + H2O => formate + N-(2,5-diamino-6-oxo-1,6-dihydropyrimidin-4-yl)-beta-D-ribofuranosylamine_5'-triphosphate  (cytosol)

804. 6-hydroxymethyl-dihydropterin-PP-biosyn-I/3 3.5.4.16 R05048
   N-(2,5-diamino-6-oxo-1,6-dihydropyrimidin-4-yl)-beta-D-ribofuranosylamine_5'-triphosphate <=> 2,5-Diamino-6-(5'-triphosphoryl-3,4'-trihydroxy-2'-oxopentyl)-amino-4-oxopyrimidine  (cytosol)

805. 6-hydroxymethyl-dihydropterin-PP-biosyn-I/4 moddir 3.5.4.16 R04639
   7,8-dihydroneopterin_3'-triphosphate + H2O <=> 2,5-Diamino-6-(5'-triphosphoryl-3,4'-trihydroxy-2'-oxopentyl)-amino-4-oxopyrimidine  (cytosol)

806. 6-hydroxymethyl-dihydropterin-PP-biosyn-I/5 3.6.1.67 H2NEOPTERINP3PYROPHOSPHOHYDRO-RXN
   H2O + 7,8-dihydroneopterin_3'-triphosphate => diphosphate + 7,8-dihydroneopterin_3'-phosphate + H+  (cytosol)

807. 6-hydroxymethyl-dihydropterin-PP-biosyn-I/6 3.6.1.- DIHYDRONEOPTERIN-MONO-P-DEPHOS-RXN
   H2O + 7,8-dihydroneopterin_3'-phosphate => 7,8-dihydroneopterin + phosphate  (cytosol)

808. 6-hydroxymethyl-dihydropterin-PP-biosyn-I/7 4.1.2.25 H2NEOPTERINALDOL-RXN
   7,8-dihydroneopterin <=> glycolaldehyde + 6-hydroxymethyl-7,8-dihydropterin  (cytosol)

809. 6-hydroxymethyl-dihydropterin-PP-biosyn-I/8 2.7.6.3 H2PTERIDINEPYROPHOSPHOKIN-RXN
   6-hydroxymethyl-7,8-dihydropterin + ATP => 6-hydroxymethyl-7,8-dihydropterin_diphosphate + AMP + H+  (cytosol)

810. glycolaldehyde_transport
   glycolaldehyde (glycolaldehyde) <=> glycolaldehyde (glycolaldehyde_ex_)  (cytosol)

811. molybdenum-cofactor-biosynthesis/4 4.1.99.18 RXN-8340
   GTP => cyclic_pyranopterin_phosphate + diphosphate  (cytosol)

812. diphosphate 3.6.1.1 INORGPYROPHOSPHAT-RXN
   H2O + diphosphate => 2 phosphate + H+  (cytosol)

813. UMP-biosyn/5 4.1.1.23 OROTPDECARB-RXN
   orotidine_5'-phosphate + H+ => CO2 + UMP  (cytosol)

814. CMP-salvage/1 3.1.3.5 RXN-14026
   H2O + CMP => cytidine + phosphate  (cytosol)

815. CMP-salvage/2a 2.7.1.48 CYTIKIN-RXN
   cytidine + ATP => ADP + H+ + CMP  (cytosol)

816. CMP-salvage/2b 3.5.4.5 CYTIDEAM2-RXN
   H2O + H+ + cytidine => ammonium + uridine  (cytosol)

817. cytidine-salvage 3.2.2.1 BS214504
   cytidine + H2O => cytosine + beta-D-ribopyranose  (cytosol)

818. AMP-salvage/1 3.1.3.5 3.1.3.2 AMP-DEPHOSPHORYLATION-RXN
   H2O + AMP => phosphate + adenosine  (cytosol)

819. adenosine-salvage/1 3.5.4.4 ADENODEAMIN-RXN
   H2O + adenosine + H+ => ammonium + inosine  (cytosol)

820. inosine-salvage/1 3.2.2.1 BR16042
   inosine + H2O => hypoxanthine + beta-D-ribopyranose  (cytosol)

821. adenosine-salvage/1 3.2.2.1 BR16044
   adenosine + H2O => beta-D-ribopyranose + adenine  (cytosol)

822. IMP-salvage 3.1.3.5 RXN-7607
   IMP + H2O => inosine + phosphate  (cytosol)

823. adenosine-salvage/pa1 3.1.3.5 3.1.3.2 BS73811
   2 H2O + ADP => 2 phosphate + adenosine  (cytosol)

824. adenosine-salvage/pb1 3.1.3.5 BS73810
   H2O + ADP => diphosphate + adenosine  (cytosol)

825. NXP-transitions 2.7.4.3 RXN-14074
   GTP + AMP => ADP + GDP  (cytosol)

826. NXP-transitions 2.7.4.6 GDPKIN-RXN
   ATP + GDP => ADP + GTP  (cytosol)

827. NXP-transitions 2.7.4.3 BS358186
   ADP + UDP => UTP + AMP  (cytosol)

828. NXP-transitions 2.7.4.25 2.7.4.3 RXN-11832
   CMP + ATP => ADP + CDP  (cytosol)

829. NXP-transitions 2.7.4.3 CDPKIN-RXN
   ATP + CDP => ADP + CTP  (cytosol)

830. NXP-transitions 2.7.4.3 ADENYL-KIN-RXN
   ATP + AMP => 2 ADP  (cytosol)

831. ppGpp-biosynthesis 2.7.6.5 GDPPYPHOSKIN-RXN
   GDP + ATP => AMP + ppGpp  (cytosol)

832. ppGpp-biosynthesis 2.7.6.5 GTPPYPHOSKIN-RXN
   GTP + ATP => AMP + pppGpp  (cytosol)

833. ppGpp-biosynthesis 3.6.1.40 PPPGPPHYDRO-RXN
   H2O + pppGpp => ppGpp + phosphate + H+  (cytosol)

834. uracil-degr-I/2 3.5.2.2 DIHYDROPYRIMIDINASE-RXN
   5,6-dihydrouracil + H2O => 3-ureidopropanoate + H+  (cytosol)

835. uracil-degr-I/3 3.5.1.6 BETA-UREIDOPROPIONASE-RXN
   2 H+ + 3-ureidopropanoate + H2O => ammonium + CO2 + beta-alanine  (cytosol)

836. beta-alanine_transport
   Na+ (Na_) + beta-alanine (beta_alanine) <=> Na+ (Na_ex_) + beta-alanine (beta_alanine_ex_)  (cytosol)

837. thymine-degradation 3.5.2.2 RXN-11211
   5,6-dihydrothymine + H2O => (R)-3-ureido-isobutanoate + H+  (cytosol)

838. thymine-degradation 3.5.1.6 RXN-11210
   H2O + 2 H+ + (R)-3-ureido-isobutanoate => (R)-3-amino-2-methylpropanoate + CO2 + ammonium  (cytosol)

839. glutamine_transport
   H2O + ATP + L-glutamine => L-glutamine + ADP + phosphate + H+  (cytosol)

840. asparagine_transport
   H2O + ATP + L-asparagine => H+ + phosphate + ADP + L-asparagine  (cytosol)

841. 4-hydroxyproline_transport
   Na+ (Na_) + trans-4-hydroxy-L-proline (trans_4_hydroxy_L_proline) <=> Na+ (Na_ex_) + trans-4-hydroxy-L-proline (trans_4_hydroxy_L_proline_ex_)  (cytosol)

842. 4-hydroxyproline-degr/1 manual 4.2.1.- HD-Hyp
   trans-4-hydroxy-L-proline <=> (S)-1-pyrroline-5-carboxylate + H2O  (cytosol)

843. 4-hydroxyproline-degr/2 1.5.1.2 PYRROLINECARBREDUCT-RXN
   (S)-1-pyrroline-5-carboxylate + NADPH + 2 H+ => NADP+ + L-proline  (cytosol)

844. proline_transport
   Na+ (Na_) + L-proline (L_proline) <=> Na+ (Na_ex_) + L-proline (L_proline_ex_)  (cytosol)

845. proline-degr/1 5.1.1.4 PROLINE-RACEMASE-RXN
   L-proline <=> D-proline  (cytosol)

846. proline-degr/2 1.21.4.1 BS370299
   H+ + D-proline + NADH <=> 5-aminopentanoate + NAD+  (cytosol)

847. 5-aminopentanoate_transport
   Na+ (Na_) + 5-aminopentanoate (_5_aminopentanoate) <=> Na+ (Na_ex_) + 5-aminopentanoate (_5_aminopentanoate_ex_)  (cytosol)

848. ~no-pathway 1.5.1.49 PYRROLINE-2-CARBOXYLATE-REDUCTASE-RXN WOP
   L-proline + NAD+ <=> 2 H+ + NADH + 1-pyrroline-2-carboxylate  (cytosol)

849. ~no-pathway 1.5.1.49 PYRROLINE-2-CARBOXYLATE-REDUCTASE-RXN
   2 H+ + 1-pyrroline-2-carboxylate + NADPH => L-proline + NADP+  (cytosol)

850. cystathionine_transport
   H2O + ATP + L-cystathionine => H+ + phosphate + ADP + L-cystathionine  (cytosol)

851. cystathionine-degr-A 4.4.1.8 RXN-15131
   L-cystathionine => H+ + 2-aminoprop-2-enoate + L-homocysteine  (cytosol)

852. cystathionine-degr-B 4.4.1.1 RXN-14048
   L-cystathionine => (2Z)-2-aminobut-2-enoate + H+ + L-cysteine  (cytosol)

853. putrescine transport 3.6.3.31 modb BS141431
   ATP + H2O + putrescine => putrescine + ADP + phosphate + H+  (cytosol)

854. spermidine transport 3.6.3.31 modb BS141432
   ATP + H2O + spermidine => spermidine + phosphate + ADP + H+  (cytosol)

855. 2,3-diaminopropanoate_transport
   ATP + |23-Diaminopropanoate| + H2O => ADP + phosphate + |23-Diaminopropanoate| + H+  (cytosol)

856. 2,3-diaminopropanoate-degr 4.3.1.15 4.3.1.15-RXN
   |23-Diaminopropanoate| + H2O => 2 ammonium + pyruvate  (cytosol)

857. hydroxylamine_transport
   hydroxylamine (hydroxylamine_ex_) <=> hydroxylamine (hydroxylamine)  (cytosol)

858. hydroxylamine 1.7.99.1 HYDROXYLAMINE-REDUCTASE-NADH-RXN
   H2O + NAD+ + ammonium <=> 2 H+ + NADH + hydroxylamine  (cytosol)

859. ethanolamine_transport1
   ethanolamine (ethanolamine) <=> ethanolamine (ethanolamine_ex_)  (cytosol)

860. ethanolamine_transport2
   ethanolamine => ethanolamine[BMC]  (cytosol)

861. ethanolamine-utilization/1 4.3.1.7 ETHAMLY-RXN
   ethanolamine[BMC] => ammonium + acetaldehyde[BMC]  (cytosol)

862. sn-glycerol-3-phosphate_transport
   ATP + sn-glycerol_3-phosphate + H2O => ADP + sn-glycerol_3-phosphate + phosphate + H+  (cytosol)

863. methylphosphonate_transport
   methylphosphonate + ATP + H2O => methylphosphonate + ADP + H+  (cytosol)

864. methylphosphonate-degr-II/1 2.7.8.37 RXN0-6732
   ATP + methylphosphonate => adenine + alpha-D-ribose-1-methylphosphonate-5-triphosphate  (cytosol)

865. methylphosphonate-degr-II/2 3.6.1.63 RXN0-6733
   H2O + alpha-D-ribose-1-methylphosphonate-5-triphosphate => H+ + diphosphate + alpha-D-ribose-1-methylphosphonate_5-phosphate  (cytosol)

866. methylphosphonate-degr-II/3 4.7.1.1 RXN0-6734
   alpha-D-ribose-1-methylphosphonate_5-phosphate => 5-phospho-alpha-D-ribose 1,2-cyclic phosphate + methane  (cytosol)

867. methylphosphonate-degr-II/4 3.1.4.57 RXN-14995
   H2O + 5-phospho-alpha-D-ribose 1,2-cyclic phosphate => D-ribofuranose_2,5-bisphosphate + H+  (cytosol)

868. methylphosphonate-degr-II/5 3.1.4.57 RXN-14996
   D-ribofuranose_2,5-bisphosphate + H2O => phosphate + D-ribose_5-phosphate  (cytosol)

869. methane_transport
   methane (methane) <=> methane (methane_ex_)  (cytosol)

870. 2-aminoethylphosphonate_transport
   (2-aminoethyl)phosphonate + ATP + H2O => 2-aminoethylphosphonate + ADP + H+  (cytosol)

871. phosphonoacetate_transport
   phosphonoacetate + ATP + H2O => phosphonoacetate + ADP + H+ + phosphate  (cytosol)

872. phosphonoacetate-degradation 3.11.1.2 3.11.1.2-RXN
   H2O + phosphonoacetate => acetate + phosphate + H+  (cytosol)

873. acetoin_transport
   acetoin (acetoin_ex_) + H+ (H_ex_) <=> acetoin (acetoin) + H+ (H_)  (cytosol)

874. 3-hydroxy-3-methylglutarate_transport
   H+ (H_) + 3-hydroxy-3-methylglutarate (_3_hydroxy_3_methylglutarate) <=> H+ (H_ex_) + 3-hydroxy-3-methylglutarate (_3_hydroxy_3_methylglutarate_ex_)  (cytosol)

875. hydroxyl-radical_transport
   hydroxyl_radical (hydroxyl_radical_ex_) => hydroxyl_radical (hydroxyl_radical)  (cytosol)

876. oxidized-GTP-and-dGTP-detoxification spontaneous RXN-11409
   GTP + 2 hydroxyl_radical => 8-oxo-GTP + H2O  (cytosol)

877. oxidized-GTP-and-dGTP-detoxification 3.6.1.55 RXN-11397
   H2O + 8-oxo-GTP => 8-oxo-GMP + diphosphate + H+  (cytosol)

878. 8-oxo-GMP_transport
   8-oxo-GMP (_8_oxo_GMP) => 8-oxo-GMP (_8_oxo_GMP_ex_)  (cytosol)

879. 8-oxo-dGMP_transport
   8-oxo-GMP => 8-oxo-dGMP  (cytosol)

880. superoxide_transport
   superoxide (superoxide) <=> superoxide (superoxide_ex_)  (cytosol)

881. oxygen_transport
   oxygen (oxygen) <=> oxygen (oxygen_ex_)  (cytosol)

882. mathanol_transport
   methanol (methanol) <=> methanol (methanol_ex_)  (cytosol)

883. superoxide-radicals-degr-A/1 1.15.1.1 SUPEROX-DISMUT-RXN
   2 H+ + 2 superoxide => hydrogen_peroxide + oxygen  (cytosol)

884. oxygen-reduction-B 1.6.3.4 RXN-14692
   2 H+ + 2 NADH + oxygen => 2 NAD+ + 2 H2O  (cytosol)

885. cyanide_transport
   hydrogen_cyanide (hydrogen_cyanide) <=> hydrogen_cyanide (hydrogen_cyanide_ex_)  (cytosol)

886. taurochenodeoxycholate_transport
   H+ (H_ex_) + taurochenodeoxycholate (taurochenodeoxycholate_ex_) <=> H+ (H_) + taurochenodeoxycholate (taurochenodeoxycholate)  (cytosol)

887. chenodeoxycholate_transport
   H+ (H_ex_) + chenodeoxycholate (chenodeoxycholate_ex_) <=> H+ (H_) + chenodeoxycholate (chenodeoxycholate)  (cytosol)

888. taurochenodeoxycholate-degr/3 manual 1.1.1.- HD-ChChol
   chenodeoxycholate + NADP+ => 7-oxolithocholate + NADPH + H+  (cytosol)

889. 7-oxolithocholate_transport
   7-oxolithocholate (_7_oxolithocholate) + H+ (H_) => 7-oxolithocholate (_7_oxolithocholate_ex_) + H+ (H_ex_)  (cytosol)

890. cholate_transport
   H+ + cholate <=> H+ + Cholate c  (cytosol)

891. taurocholate-degr/3 manual 1.1.1.- HD-Chol
   Cholate c + NADP+ => 7-oxodeoxycholate + NADPH + H+  (cytosol)

892. 7-oxodeoxycholate_transport
   7-oxodeoxycholate (_7_oxodeoxycholate) + H+ (H_) => 7-oxodeoxycholate (_7_oxodeoxycholate_ex_) + H+ (H_ex_)  (cytosol)

893. taurochenodeoxycholate-degr/1 2.3.1.65 RXN-9852
   chenodeoxycholoyl-CoA + taurine => taurochenodeoxycholate + coenzyme_A + H+  (cytosol)

894. taurochenodeoxycholate-degr/2 3.1.2.2 RXN-14289
   chenodeoxycholoyl-CoA + H2O => coenzyme_A + chenodeoxycholate + H+  (cytosol)

895. taurocholate-degr/2 manual 3.1.2.2 HD-3.1.2.2
   choloyl-CoA + H2O => coenzyme_A + Cholate c + H+  (cytosol)

896. taurine_transport
   taurine (taurine) + H+ (H_) => taurine (taurine_ex_) + H+ (H_ex_)  (cytosol)

897. choline_transport
   H+ (H_ex_) + choline (choline_ex_) <=> H+ (H_) + choline (choline)  (cytosol)

898. choline-degradation-III 4.3.99.4 RXN-13946
   choline => trimethylamine + acetaldehyde  (cytosol)

899. trimethylamine_transport
   H+ (H_ex_) + trimethylamine (trimethylamine_ex_) <=> H+ (H_) + trimethylamine (trimethylamine)  (cytosol)

900. ~no-pathway 1.1.1.1 RXN-6021
   NAD+ + choline => NADH + betaine_aldehyde + H+  (cytosol)

901. ~no-pathway 1.1.1.1 RXN-12582
   choline + NADP+ <=> betaine_aldehyde + NADPH + H+  (cytosol)

902. xylan_transport
   |Xylans| (_Xylans_) <=> |Xylans| (_Xylans_ex_)  (cytosol)

903. xylan-degradation 3.2.1.177 RXN0-5001
   |Xylans| + H2O => alpha-D-xylopyranose  (cytosol)

904. xylose-degradation-I/1 5.3.1.5 XYLISOM-RXN
   alpha-D-xylopyranose <=> D-xylulose  (cytosol)

905. xylose-degradation-I/2 2.7.1.17 XYLULOKIN-RXN
   ATP + D-xylulose => ADP + H+ + D-xylulose_5-phosphate  (cytosol)

906. D-ribopyranose_transport
   ATP + H2O + beta-D-ribopyranose => ADP + phosphate + H+ + beta-D-ribopyranose  (cytosol)

907. 2'-deoxyribose_transport
   ATP + H2O + 2'-deoxyribose => ADP + phosphate + H+ + 2'-deoxyribose  (cytosol)

908. 2'-deoxyribose-degradation 2.7.1.15 RXN-14223
   2'-deoxyribose + ATP => H+ + ADP + 2-deoxy-D-ribose_5-phosphate  (cytosol)

909. cyclodextrin-degr 3.2.1.54 CYCLOMALTODEXTRINASE-RXN
   H2O + |Cyclodextrins| => |Maltodextrins|  (cytosol)

910. maltodextrin-degr 3.2.1.133 3.2.1.1 RXN-12188
   |Maltodextrins| + H2O => D-glucose + alpha,alpha-trehalose  (cytosol)

911. starch-degr manual 2.4.1.18 3.2.1.41 3.2.1.1 HD-starch
   |Starch| + H2O => |Maltodextrins|  (cytosol)

912. pullulan-degr 3.2.1.54 3.2.1.41 RXN-12302
   |Pullulans| + H2O => 2 maltotriose  (cytosol)

913. maltotriose-degr modnames 3.2.1.10 R06199
   2 H2O + maltotriose => 3 D-glucose  (cytosol)

914. N-acetylneuraminate_transport
   N-acetyl-beta-neuraminate + Na+ <=> N-acetylneuraminate + Na+  (cytosol)

915. D-altronate_transport
   D-altronate (D_altronate) + Na+ (Na_) <=> D-altronate (D_altronate_ex_) + Na+ (Na_ex_)  (cytosol)

916. D-altronate-degr 4.2.1.7 ALTRODEHYDRAT-RXN
   D-altronate => H2O + 2-dehydro-3-deoxy-D-gluconate  (cytosol)

917. D-glucosaminate-degr/2 2.7.1.45 DEOXYGLUCONOKIN-RXN
   2-dehydro-3-deoxy-D-gluconate + ATP => ADP + 2-dehydro-3-deoxy-D-gluconate_6-phosphate + H+  (cytosol)

918. 2-dehydro-3-deoxy-D-gluconate_transport
   2-dehydro-3-deoxy-D-gluconate (_2_dehydro_3_deoxy_D_gluconate) + Na+ (Na_) <=> 2-dehydro-3-deoxy-D-gluconate (_2_dehydro_3_deoxy_D_gluconate_ex_) + Na+ (Na_ex_)  (cytosol)

919. riboflavin_transport
   H2O + ATP + riboflavin => H+ + phosphate + ADP + riboflavin  (cytosol)

920. coenzyme-B12 transport 3.6.3.33
   ATP + adenosylcobalamin + H2O => ADP + phosphate + adenosylcobalamin + H+  (cytosol)

921. cobinamide transport 3.6.3.33
   ATP + cobinamide + H2O => ADP + phosphate + cobinamide + H+  (cytosol)

922. adenosylcobalamin-salvage-from-cobinamide/1 2.5.1.17 BTUR2-RXN
   ATP + cobinamide => adenosylcobinamide + PPPi  (cytosol)

923. adenosylcobalamin-salvage-from-cobinamide/2 2.7.1.156 COBINAMIDEKIN-RXN
   adenosylcobinamide + ATP => ADP + adenosyl-cobinamide_phosphate + H+  (cytosol)

924. dethiobiotin_transport
   ATP + dethiobiotin + H2O => ADP + phosphate + dethiobiotin + H+  (cytosol)

925. formylaminopyrimidine_transport
   ATP + formylaminopyrimidine + H2O => ADP + phosphate + formylaminopyrimidine + H+  (cytosol)

926. base-degraded-thiamine-salvage 3.5.1.- RXN-12612
   formylaminopyrimidine + H2O => aminomethylpyrimidine + formate  (cytosol)

927. base-degraded-thiamine-salvage 3.5.99.2 RXN-12613
   H2O + aminomethylpyrimidine => 4-amino-2-methyl-5-pyrimidinemethanol + ammonium  (cytosol)

928. sulfolactate_transport
   (2R)-3-sulfolactate (_2R_3_sulfolactate) + Na+ (Na_) <=> (2R)-3-sulfolactate (_2R_3_sulfolactate_ex_) + Na+ (Na_ex_)  (cytosol)

929. sulfolactate-degr/1 4.4.1.24 RXN-11691
   (2R)-3-sulfolactate => H+ + pyruvate + sulfite  (cytosol)

930. cGDP 2.7.7.65 RXN0-5359
   2 GTP => 2 diphosphate + cyclic_di-3',5'-guanylate  (cytosol)

931. cGDP 3.1.4.52 RXN0-4181
   H2O + cyclic_di-3',5'-guanylate => H+ + linear_dimeric_GMP  (cytosol)

932. ~no-pathway 1.2.1.3 RXN-4142
   H2O + NAD+ + |Fatty-Aldehydes| => |Fatty-Acids| + 2 H+ + NADH  (cytosol)

933. ~no-pathway 1.2.1.3 AMINOBUTDEHYDROG-RXN
   NAD+ + 4-aminobutanal + H2O => 4-aminobutanoate + 2 H+ + NADH  (cytosol)

934. ~no-pathway 1.1.1.86 R04440
   (2R)-2,3-dihydroxy-3-methylbutanoate + NADP+ <=> NADPH + H+ + 3-hydroxy-3-methyl-2-oxobutanoate  (cytosol)

935. ~no-pathway 2.3.1.181 RXN0-947
   |Octanoyl-ACPs| + |Lipoyl-Protein-L-Lysine| => |Octanoylated-domains| + Acyl-carrier_protein + H+  (cytosol)

936. ~no-pathway 2.5.1.17 COBALADENOSYLTRANS-RXN
   cob(I)alamin + ATP => adenosylcobalamin + PPPi  (cytosol)

937. ~no-pathway 2.7.1.33 PANTETHEINE-KINASE-RXN
   pantetheine + ATP => ADP + 4'-phosphopantetheine + H+  (cytosol)

938. ~no-pathway 2.7.1.33 R04391
   ATP + N-[(R)-pantothenoyl]-L-cysteine => R-4'-phosphopantothenoyl-L-cysteine + ADP  (cytosol)

939. ~no-pathway 2.7.1.49 2.7.1.35 PYRAMKIN-RXN
   pyridoxamine + ATP => H+ + ADP + pyridoxamine_5'-phosphate  (cytosol)

940. ~no-pathway 2.7.1.35 PYRIDOXKIN-RXN
   pyridoxal + ATP => H+ + ADP + pyridoxal_5'-phosphate  (cytosol)

941. ~no-pathway 2.7.1.66 UNDECAPRENOL-KINASE-RXN
   di-trans,octa-cis-undecaprenol + ATP => ADP + di-trans,octa-cis-undecaprenyl_phosphate + H+  (cytosol)

942. ~no-pathway 2.7.7.85 RXN-14338
   2 ATP <=> cyclic_di-3',5'-adenylate + 2 diphosphate  (cytosol)

943. photorespiration 3.1.3.18 GPH-RXN
   H2O + 2-phosphoglycolate => glycolate + phosphate  (cytosol)

944. ~no-pathway 3.1.4.46 RXN-14073
   glycerophosphoglycerol + H2O => sn-glycerol_3-phosphate + glycerol + H+  (cytosol)

945. ~no-pathway 3.2.1.10 3.2.1.10-RXN
   beta-isomaltose + H2O => 2 D-glucose  (cytosol)

946. ~no-pathway 3.2.1.133 3.2.1.133-RXN
   H2O + |Starch| => alpha-maltose  (cytosol)

947. ~no-pathway 3.2.1.37 3.2.1.37-RXN
   H2O + |1-4-D-xylooligosaccharides| => beta-D-xylopyranose  (cytosol)

948. ~no-pathway 3.6.1.13 RXN0-1441
   H2O + ADP-D-ribose => 2 H+ + AMP + D-ribose_5-phosphate  (cytosol)

949. ~no-pathway 1.1.3.15 S-2-HYDROXY-ACID-OXIDASE-RXN
   oxygen + |S-2-Hydroxyacids| => hydrogen_peroxide + |2-Oxo-carboxylates|  (cytosol)

950. ~no-pathway 1.2.1.3 ALDHDEHYDROG-RXN
   |Aldehydes| + H2O + NAD+ => NADH + |Carboxylates| + 2 H+  (cytosol)

951. ~no-pathway 3.1.1.96 RXN-15041
   |D-aminoacyl-tRNAs| + H2O => |tRNAs| + 2 H+ + |D-Amino-Acids|  (cytosol)

952. ~no-pathway 3.5.1.3 OMEGA-AMIDASE-RXN
   DICARBOXYLIC-ACID-MONOAMIDES + H2O => ammonium + |dicarboxylate|  (cytosol)

953. ~no-pathway 3.5.1.81 3.5.1.81-RXN
   N-Acyl-D-amino_acid + H2O => |Carboxylates| + |D-Amino-Acids|  (cytosol)

954. ~no-pathway 3.5.1.87 3.5.1.87-RXN
   H2O + 2 H+ + |N-Carbamoyl-L-Amino-Acids| => ammonium + |L-Amino-Acids| + CO2  (cytosol)

955. ~no-pathway 5.5.1.6 CHALCONE-ISOMERASE-RXN
   |Chalcones| <=> flavanone  (cytosol)

956. valine_transport
   Na+ (Na_) + L-valine (L_valine) <=> Na+ (Na_ex_) + L-valine (L_valine_ex_)  (cytosol)

957. leucine_transport
   Na+ (Na_) + L-leucine (L_leucine) <=> Na+ (Na_ex_) + L-leucine (L_leucine_ex_)  (cytosol)

958. isoleucine_transport
   Na+ (Na_) + L-isoleucine (L_isoleucine) <=> Na+ (Na_ex_) + L-isoleucine (L_isoleucine_ex_)  (cytosol)

959. tyrosine_transport
   Na+ (Na_) + L-tyrosine (L_tyrosine) <=> Na+ (Na_ex_) + L-tyrosine (L_tyrosine_ex_)  (cytosol)

960. Mg2+ transport 3.6.3.2
   H2O + Mg2+ + ATP => Mg2+ + phosphate + ADP + H+  (cytosol)

961. Mg2+_transport
   Mg2+ (Mg2_) => Mg2+ (Mg2_ex_)  (cytosol)

962. diphosphate 2.7.11.32 RXN-13757
   ADP + |pyruvate-phosphate-dikinase| => H+ + AMP + |pyruvate-phosphate-dikinase-phosphate|  (cytosol)

963. diphosphate 2.7.4.27 RXN-13756
   |pyruvate-phosphate-dikinase-phosphate| + H+ + phosphate <=> diphosphate + |pyruvate-phosphate-dikinase|  (cytosol)

964. ~no-pathway 5.1.1.21 RXN-16430
   L-isoleucine <=> D-allo-isoleucine  (cytosol)